# Carbon fixation in photosynthetic organisms - Halomonas sp. GFAJ-1
KEGG pathway hag00710
Organism: Halomonas sp. GFAJ-1 (Prokaryotes > Bacteria > other Gammaproteobacteria > Halomonas)
The steps and any description are KEGG's general ones. This genome's genes are matched to them by orthology.
Class: Metabolism > Energy metabolism

[CAM (Crassulacean acid metabolism), dark (module M00168, complete in this genome)]
1) Phosphoenolpyruvate + CO2 => Oxaloacetate. Orthophosphate + Oxaloacetate <=> H2O + Phosphoenolpyruvate + CO2 (R00345, EC 4.1.1.31). Catalysed by phosphoenolpyruvate carboxylase: BB497_11110.
2) Oxaloacetate => (S)-Malate. (S)-Malate + NAD+ <=> Oxaloacetate + NADH + H+ (R00342, EC 1.1.1.37). Catalysed by malate dehydrogenase: BB497_09380.

[Reductive pentose phosphate cycle (Calvin cycle) (module M00165, partly present)]
1) CO2 + D-Ribulose 1,5-bisphosphate => 3-Phospho-D-glycerate. Reaction R00024. No gene is listed for this step.
2) 3-Phospho-D-glycerate => 3-Phospho-D-glyceroyl phosphate. ATP + 3-Phospho-D-glycerate <=> ADP + 3-Phospho-D-glyceroyl phosphate (R01512, EC 2.7.2.3). Catalysed by phosphoglycerate kinase: BB497_03600.
3) 3-Phospho-D-glyceroyl phosphate => D-Glyceraldehyde 3-phosphate. D-Glyceraldehyde 3-phosphate + Orthophosphate + NAD+ <=> 3-Phospho-D-glyceroyl phosphate + NADH + H+ (R01061, EC 1.2.1.12). Catalysed by glyceraldehyde 3-phosphate dehydrogenase (phosphorylating): BB497_14340, BB497_13815.
4) D-Glyceraldehyde 3-phosphate <=> Glycerone phosphate (R01015, EC 5.3.1.1). Catalysed by triosephosphate isomerase (TIM): BB497_02275.
5) D-Glyceraldehyde 3-phosphate + Glycerone phosphate => D-Fructose 1,6-bisphosphate. D-Fructose 1,6-bisphosphate <=> Glycerone phosphate + D-Glyceraldehyde 3-phosphate (R01068, EC 4.1.2.13). Catalysed by fructose-bisphosphate aldolase, class II: BB497_03605.
6) D-Fructose 1,6-bisphosphate => D-Fructose 6-phosphate. Reaction R00762. No gene is listed for this step.
7) D-Fructose 6-phosphate + D-Glyceraldehyde 3-phosphate <=> D-Erythrose 4-phosphate + D-Xylulose 5-phosphate (R01067, EC 2.2.1.1). Catalysed by transketolase: BB497_03580.
8) D-Erythrose 4-phosphate + Glycerone phosphate => Sedoheptulose 1,7-bisphosphate. Sedoheptulose 1,7-bisphosphate <=> Glycerone phosphate + D-Erythrose 4-phosphate (R01829, EC 4.1.2.13). Catalysed by fructose-bisphosphate aldolase, class II: BB497_03605.
9) From the product of step 7: D-Erythrose 4-phosphate + D-Fructose 6-phosphate => Sedoheptulose 7-phosphate + D-Glyceraldehyde 3-phosphate. Sedoheptulose 7-phosphate + D-Glyceraldehyde 3-phosphate <=> D-Erythrose 4-phosphate + D-Fructose 6-phosphate (R08575, EC 2.2.1.2). Catalysed by transaldolase: BB497_14825.
10) From the product of step 8: Sedoheptulose 1,7-bisphosphate => Sedoheptulose 7-phosphate. Reaction R01845. No gene is listed for this step.
11) Sedoheptulose 7-phosphate + D-Glyceraldehyde 3-phosphate <=> D-Ribose 5-phosphate + D-Xylulose 5-phosphate (R01641, EC 2.2.1.1). Catalysed by transketolase: BB497_03580.
12) D-Ribose 5-phosphate <=> D-Ribulose 5-phosphate (R01056, EC 5.3.1.6). Catalysed by ribose 5-phosphate isomerase A: BB497_03760.
13) From the product of step 11: D-Xylulose 5-phosphate => D-Ribulose 5-phosphate. D-Ribulose 5-phosphate <=> D-Xylulose 5-phosphate (R01529, EC 5.1.3.1). Catalysed by ribulose-phosphate 3-epimerase: BB497_09305.
14) D-Ribulose 5-phosphate => D-Ribulose 1,5-bisphosphate. ATP + D-Ribulose 5-phosphate <=> ADP + D-Ribulose 1,5-bisphosphate (R01523, EC 2.7.1.19). Catalysed by phosphoribulokinase: BB497_15380.

[Further reactions]
* Oxaloacetate => Phosphoenolpyruvate. ATP + Oxaloacetate <=> ADP + Phosphoenolpyruvate + CO2 (R00341, EC 4.1.1.49). Catalysed by phosphoenolpyruvate carboxykinase (ATP): BB497_15110.
* (S)-Malate <=> Pyruvate + CO2. (S)-Malate + NADP+ <=> Pyruvate + CO2 + NADPH + H+ (R00216, EC 1.1.1.40). Catalysed by malate dehydrogenase (oxaloacetate-decarboxylating)(NADP+): BB497_06675.

[Modules complete in this genome]
* CAM (Crassulacean acid metabolism), dark (M00168)
